# Fatty acid degradation - Diaphorobacter sp. JS3050
KEGG pathway dij00071
Organism: Diaphorobacter sp. JS3050 (Prokaryotes > Bacteria > Betaproteobacteria > Diaphorobacter)
Projected from a reference pathway through KEGG orthologs, so not all of it need apply to this organism.
Only part of this genome's gene assignments is listed here.
Class: Metabolism > Lipid metabolism

beta-Oxidation (module M00087, complete in this genome)
1. Palmitoyl-CoA => trans-Hexadec-2-enoyl-CoA. Palmitoyl-CoA + FAD <=> trans-Hexadec-2-enoyl-CoA + FADH2 (R01279, EC 1.3.8.7). Catalysed by acyl-CoA dehydrogenase: HND92_16405.
2. trans-Hexadec-2-enoyl-CoA <=> (S)-3-Hydroxyhexadecanoyl-CoA. Reaction R04738.
3. (S)-3-Hydroxyhexadecanoyl-CoA <=> 3-Oxopalmitoyl-CoA. (S)-3-Hydroxyhexadecanoyl-CoA + NAD+ <=> 3-Oxopalmitoyl-CoA + NADH + H+ (R04737, EC 1.1.1.35). Catalysed by 3-hydroxyacyl-CoA dehydrogenase: HND92_04195.
4. 3-Oxopalmitoyl-CoA <=> Tetradecanoyl-CoA + Acetyl-CoA. Reaction R03991.
5. Tetradecanoyl-CoA => trans-Tetradec-2-enoyl-CoA. Tetradecanoyl-CoA + FAD <=> trans-Tetradec-2-enoyl-CoA + FADH2 (R03990, EC 1.3.8.7). Catalysed by acyl-CoA dehydrogenase: HND92_16405.
6. trans-Tetradec-2-enoyl-CoA <=> (S)-3-Hydroxytetradecanoyl-CoA. Reaction R04740.
7. (S)-3-Hydroxytetradecanoyl-CoA <=> 3-Oxotetradecanoyl-CoA. (S)-3-Hydroxytetradecanoyl-CoA + NAD+ <=> 3-Oxotetradecanoyl-CoA + NADH (R04739, EC 1.1.1.35). Catalysed by 3-hydroxyacyl-CoA dehydrogenase: HND92_04195.
8. 3-Oxotetradecanoyl-CoA <=> Lauroyl-CoA + Acetyl-CoA. Reaction R03858.
9. Lauroyl-CoA => 2-trans-Dodecenoyl-CoA. Lauroyl-CoA + FAD <=> 2-trans-Dodecenoyl-CoA + FADH2 (R03857, EC 1.3.8.7). Catalysed by acyl-CoA dehydrogenase: HND92_16405.
10. 2-trans-Dodecenoyl-CoA <=> (S)-3-Hydroxydodecanoyl-CoA. Reaction R04170.
11. (S)-3-Hydroxydodecanoyl-CoA <=> 3-Oxododecanoyl-CoA. (S)-3-Hydroxydodecanoyl-CoA + NAD+ <=> 3-Oxododecanoyl-CoA + NADH + H+ (R04741, EC 1.1.1.35). Catalysed by 3-hydroxyacyl-CoA dehydrogenase: HND92_04195.
12. 3-Oxododecanoyl-CoA <=> Decanoyl-CoA + Acetyl-CoA. Reaction R04742.
13. Decanoyl-CoA => trans-Dec-2-enoyl-CoA. Decanoyl-CoA + FAD <=> trans-Dec-2-enoyl-CoA + FADH2 (R04754, EC 1.3.8.7). Catalysed by acyl-CoA dehydrogenase: HND92_16405.
14. trans-Dec-2-enoyl-CoA <=> (S)-Hydroxydecanoyl-CoA. Reaction R04744.
15. (S)-Hydroxydecanoyl-CoA <=> 3-Oxodecanoyl-CoA. (S)-Hydroxydecanoyl-CoA + NAD+ <=> 3-Oxodecanoyl-CoA + NADH + H+ (R04743, EC 1.1.1.35). Catalysed by 3-hydroxyacyl-CoA dehydrogenase: HND92_04195.
16. 3-Oxodecanoyl-CoA <=> Octanoyl-CoA + Acetyl-CoA. Reaction R03778.
17. Octanoyl-CoA => trans-Oct-2-enoyl-CoA. Octanoyl-CoA + FAD <=> trans-Oct-2-enoyl-CoA + FADH2 (R03777, EC 1.3.8.7). Catalysed by acyl-CoA dehydrogenase: HND92_16405.
18. trans-Oct-2-enoyl-CoA <=> (S)-3-Hydroxyoctanoyl-CoA. Reaction R04746.
19. (S)-3-Hydroxyoctanoyl-CoA <=> 3-Oxooctanoyl-CoA. (S)-3-Hydroxyoctanoyl-CoA + NAD+ <=> 3-Oxooctanoyl-CoA + NADH + H+ (R04745, EC 1.1.1.35). Catalysed by 3-hydroxyacyl-CoA dehydrogenase: HND92_04195.
20. 3-Oxooctanoyl-CoA <=> Hexanoyl-CoA + Acetyl-CoA. Reaction R04747.
21. Hexanoyl-CoA => trans-Hex-2-enoyl-CoA. Hexanoyl-CoA + FAD <=> trans-Hex-2-enoyl-CoA + FADH2 (R04751, EC 1.3.8.7). Catalysed by acyl-CoA dehydrogenase: HND92_16405.
22. trans-Hex-2-enoyl-CoA <=> (S)-Hydroxyhexanoyl-CoA. Reaction R04749.
23. (S)-Hydroxyhexanoyl-CoA <=> 3-Oxohexanoyl-CoA. (S)-Hydroxyhexanoyl-CoA + NAD+ <=> 3-Oxohexanoyl-CoA + NADH + H+ (R04748, EC 1.1.1.35). Catalysed by 3-hydroxyacyl-CoA dehydrogenase: HND92_04195.
24. 3-Oxohexanoyl-CoA <=> Butanoyl-CoA + Acetyl-CoA. Acetyl-CoA + Butanoyl-CoA <=> CoA + 3-Oxohexanoyl-CoA (R01177, EC 2.3.1.9). Catalysed by acetyl-CoA C-acetyltransferase: HND92_16965.
25. Butanoyl-CoA => Crotonoyl-CoA. Butanoyl-CoA + FAD <=> FADH2 + Crotonoyl-CoA (R01175, EC 1.3.8.7). Catalysed by acyl-CoA dehydrogenase: HND92_16405.
26. Crotonoyl-CoA <=> (S)-3-Hydroxybutanoyl-CoA. Reaction R03026.
27. (S)-3-Hydroxybutanoyl-CoA <=> Acetoacetyl-CoA. (S)-3-Hydroxybutanoyl-CoA + NAD+ <=> Acetoacetyl-CoA + NADH + H+ (R01975, EC 1.1.1.35). Catalysed by 3-hydroxyacyl-CoA dehydrogenase: HND92_04195.
28. Acetoacetyl-CoA <=> Acetyl-CoA. 2 Acetyl-CoA <=> CoA + Acetoacetyl-CoA (R00238, EC 2.3.1.9). Catalysed by acetyl-CoA C-acetyltransferase: HND92_16965.

Further reactions
* Hexadecanoic acid <=> Palmitoyl-CoA. ATP + Hexadecanoic acid + CoA <=> AMP + Palmitoyl-CoA + Diphosphate (R01280, EC 6.2.1.3). Catalysed by long-chain-fatty-acid---CoA ligase: HND92_02785.
* Primary alcohol <=> Aldehyde. Primary alcohol + NAD+ <=> Aldehyde + NADH + H+ (R00623, EC 1.1.1.1). Catalysed by S-(hydroxymethyl)glutathione dehydrogenase / alcohol dehydrogenase: HND92_12510; alcohol dehydrogenase, propanol-preferring: adhP (HND92_10805).

Modules complete in this genome
* beta-Oxidation, acyl-CoA synthesis (M00086)
* beta-Oxidation (M00087)
